# Flagellar assembly - Burkholderia sp. FERM BP-3421
KEGG pathway burf02040
Organism: Burkholderia sp. FERM BP-3421 (Prokaryotes > Bacteria > Betaproteobacteria > Burkholderia)
Derived from the reference map by orthology, which does not show that the pathway is active here.
Only part of this genome's gene assignments is listed here.
Class: Cellular Processes > Cell motility

## Genes
flgB (Bsp3421_005787): flagellar basal-body rod protein FlgB [K02387]
flgC (Bsp3421_005786): flagellar basal-body rod protein FlgC [K02388]
flgD (Bsp3421_005785): flagellar basal-body rod modification protein FlgD [K02389]
flgE (Bsp3421_002728): flagellar hook protein FlgE [K02390]
flgE (Bsp3421_005784): flagellar hook protein FlgE [K02390]
flgG (Bsp3421_005782): flagellar basal-body rod protein FlgG [K02392]
flgH (Bsp3421_005781): flagellar L-ring protein FlgH [K02393]
flgJ (Bsp3421_005779): peptidoglycan hydrolase FlgJ [K02395]
flgK (Bsp3421_005776): flagellar hook-associated protein 1 [K02396]
flgM (Bsp3421_005789): negative regulator of flagellin synthesis FlgM [K02398]
flhA (Bsp3421_006168): flagellar biosynthesis protein FlhA [K02400]
flhB (Bsp3421_006167): flagellar biosynthesis protein FlhB [K02401]
flhC (Bsp3421_006152): flagellar transcriptional activator FlhC [K02402]
flhD (Bsp3421_006151): flagellar transcriptional activator FlhD [K02403]
Bsp3421_006171: RNA polymerase sigma factor FliA [K02405]
fliE (Bsp3421_005829): flagellar hook-basal body complex protein FliE [K02408]
fliF (Bsp3421_005830): flagellar M-ring protein FliF [K02409]
fliG (Bsp3421_005831): flagellar motor switch protein FliG [K02410]
fliH (Bsp3421_005832): flagellar assembly protein FliH [K02411]
fliI (Bsp3421_005833): flagellum-specific ATP synthase [K02412; EC 7.4.2.8]
fliJ (Bsp3421_005834): flagellar protein FliJ [K02413]
fliL (Bsp3421_005987): flagellar protein FliL [K02415]
fliM (Bsp3421_005986): flagellar motor switch protein FliM [K02416]
fliN (Bsp3421_005985): flagellar motor switch protein FliN [K02417]
fliO (Bsp3421_005984): flagellar protein FliO/FliZ [K02418]
fliP (Bsp3421_005983): flagellar biosynthesis protein FliP [K02419]
fliQ (Bsp3421_005982): flagellar biosynthesis protein FliQ [K02420]
fliR (Bsp3421_005981): flagellar biosynthesis protein FliR [K02421]
fliS (Bsp3421_005828): flagellar secretion chaperone FliS [K02422]
Bsp3421_005827: flagellar protein FliT [K02423]
motA (Bsp3421_006153): chemotaxis protein MotA [K02556]
rpoD (Bsp3421_002861): RNA polymerase primary sigma factor [K03086]
